One subsystem of EMBL GEMs Bacteroides salanitronis DSM 18170, a genome-scale metabolic model of Bacteroides salanitronis DSM 18170: 4 reactions and 3 genes.
The model file names no subsystems; reactions are grouped by the subsystem or pathway that their identifiers have in BiGG, VMH, KEGG or MetaCyc, so a group may be only a fragment of its pathway.

1. Dihydrodipicolinate reductase (NADH) reversible, EC 1.3.1.26
   2,3-Dihydrodipicolinate + H+ + NADH ⇌ NAD+ + 2,3,4,5-Tetrahydrodipicolinate  (cytosol)
   Genes: WP_013618312.1

2. L-2,3,4,5-tetrahydrodipicolinate N2-acetyltransferase, EC 2.3.1.89
   Acetyl-CoA + H2O + 2,3,4,5-Tetrahydrodipicolinate → CoA + N-Acetyl-L-2-amino-6-oxopimelate  (cytosol)
   Genes: WP_013618663.1

3. E N-acetyl-L,L-diaminopimelate aminotransferase, EC 2.6.1.-
   L-Glutamate + N-Acetyl-L-2-amino-6-oxopimelate ⇌ 2-Oxoglutarate + N6-Acetyl-LL-2,6-diaminoheptanedioate  (cytosol)
   Genes: WP_013618755.1

4. N-acetyl-L,L-diaminopimelate deacetylase, EC 3.5.1.47
   H2O + N6-Acetyl-LL-2,6-diaminoheptanedioate ⇌ LL-2,6-Diaminoheptanedioate + Acetate  (cytosol)

Subsystem: Lysine biosynthesis